One subsystem of filtered-Reactions.tbl (DriesClose/Validation-PaRMMoSaHN), a genome-scale metabolic model of an organism or community that the file does not name: 15 reactions and 3 genes.

1. ATP:2'-deoxy-5-hydroxymethylcytidine-5'-diphosphate phosphotransferase, EC 2.7.4.6
   ATP + 2'-Deoxy-5-hydroxymethylcytidine-5'-diphosphate ⇌ ADP + 2'-Deoxy-5-hydroxymethylcytidine-5'-triphosphate  (cytosol)
   Genes: NOEMGP_16245

2. ATP:UDP phosphotransferase, EC 2.7.4.6
   ATP + UDP ⇌ ADP + UTP  (cytosol)
   Genes: NOEMGP_16245

3. ATP:GDP phosphotransferase, EC 2.7.4.6
   ATP + GDP ⇌ ADP + GTP  (cytosol)
   Genes: NOEMGP_16245

4. ATP:nucleoside-diphosphate phosphotransferase, EC 2.7.4.6
   ATP + NDP ⇌ ADP + NTP  (cytosol)
   Genes: NOEMGP_16245

5. ATP:CDP phosphotransferase, EC 2.7.4.6
   ATP + CDP ⇌ ADP + CTP  (cytosol)
   Genes: NOEMGP_16245

6. ATP:IDP phosphotransferase, EC 2.7.4.6
   ATP + IDP ⇌ ADP + ITP  (cytosol)
   Genes: NOEMGP_16245

7. ATP:dADP phosphotransferase, EC 2.7.4.6
   ATP + dADP ⇌ ADP + dATP  (cytosol)
   Genes: NOEMGP_16245

8. Xanthosine-5'-phosphate:ammonia ligase (AMP-forming), EC 6.3.5.2, 6.3.4.1
   NH3 + ATP + XMP → 3 H+ + AMP + PPi + GMP  (cytosol)
   Genes: NOEMGP_09155 or NOEMGP_09265

9. Xanthosine-5'-phosphate:L-glutamine amido-ligase (AMP-forming), EC 6.3.5.2, 6.3.4.1
   H2O + ATP + L-Glutamine + XMP → 3 H+ + L-Glutamate + AMP + PPi + GMP  (cytosol)
   Genes: NOEMGP_09155 or NOEMGP_09265

10. ATP:dGDP phosphotransferase, EC 2.7.4.6
   ATP + dGDP ⇌ ADP + dGTP  (cytosol)
   Genes: NOEMGP_16245

11. ATP:dTDP phosphotransferase, EC 2.7.4.6
   ATP + dTDP ⇌ ADP + TTP  (cytosol)
   Genes: NOEMGP_16245

12. ATP:dCDP phosphotransferase, EC 2.7.4.6
   ATP + dCDP ⇌ ADP + dCTP  (cytosol)
   Genes: NOEMGP_16245

13. ATP:dUDP phosphotransferase, EC 2.7.4.6
   ATP + dUDP ⇌ ADP + dUTP  (cytosol)
   Genes: NOEMGP_16245

14. ATP:dIDP phosphotransferase, EC 2.7.4.6
   ATP + dIDP ⇌ ADP + dITP  (cytosol)
   Genes: NOEMGP_16245

15. 6-thioxanthine 5'-monophosphate:L-glutamine amido-ligase (AMP-forming), EC 6.3.5.2, 6.3.4.1
   H2O + ATP + L-Glutamine + 6-Thioxanthine 5'-monophosphate → 3 H+ + L-Glutamate + AMP + PPi + 6-Thioguanosine monophosphate  (cytosol)
   Genes: NOEMGP_09155 or NOEMGP_09265

Genes: NOEMGP_16245, NOEMGP_09155, NOEMGP_09265

Subsystem: guanosine ribonucleotides de novo biosynthesis